Pathway: Sulfur cycle - Arthrobacter sp. PAMC25564
KEGG pathway artp01320
Organism: Arthrobacter sp. PAMC25564 (Prokaryotes > Bacteria > Actinomycetota > Arthrobacter)
The steps and any description are KEGG's general ones. This genome's genes are matched to them by orthology.
Class: Pathway map

Sulfur is one of the six most common chemical elements CHNOPS that constitute living organisms. This map shows a biogeochemical cycle of sulfur compounds and how different microorganisms are responsible for chemical transformations under different environments including atmospheric, hydrospheric and lithospheric environments. Details of chemical reactions and responsible enzymes are shown in map00920 for Sulfur metabolism. Here chemical transformations are represented by KEGG modules, including sulfur reduction from elemental sulfur to hydrogen sulfide by sulfur-reducing bacteria and archaea, sulfide oxidation from hydrogen sulfide to elemental sulfur by sulfur-oxidizing phototrophs, sulfur oxidataion from thiosulfate to sulfate by sulfur-oxidizing chemotrophs, dissimilatory sulfate reduction by sulfate-reducing bacteria and archaea, and assimilatory sulfate reduction by both prokaryotes and eukaryotes excluding animals.

## Assimilatory sulfate reduction, sulfate => H2S (module M00176, partly present)
1. Sulfate => Adenylyl sulfate. ATP + Sulfate <=> Diphosphate + Adenylyl sulfate (R00529, EC 2.7.7.4). Catalysed by sulfate adenylyltransferase subunit 1: E5206_06390; sulfate adenylyltransferase subunit 2: cysD (E5206_06385).
2. Adenylyl sulfate => 3'-Phosphoadenylyl sulfate. Reaction R00509. No gene is listed for this step.
3. 3'-Phosphoadenylyl sulfate => Sulfite. Thioredoxin + 3'-Phosphoadenylyl sulfate <=> Thioredoxin disulfide + Sulfite + Adenosine 3',5'-bisphosphate (R02021, EC 1.8.4.8). Catalysed by phosphoadenosine phosphosulfate reductase: E5206_06380.
4. Sulfite => Hydrogen sulfide. Hydrogen sulfide + 6 Oxidized ferredoxin + 3 H2O <=> Sulfite + 6 Reduced ferredoxin + 6 H+ (R00859, EC 1.8.7.1). Catalysed by sulfite reductase (ferredoxin): E5206_06375.

## Further reactions
  Hydrogen sulfide => L-Cysteine. O-Acetyl-L-serine + Hydrogen sulfide <=> L-Cysteine + Acetate (R00897, EC 2.5.1.47). Catalysed by cysteine synthase: E5206_08710, cysK (E5206_10325).

## Modules complete in this genome
  Cysteine biosynthesis, serine => cysteine (M00021)
